One subsystem of AGORA2 Bacillus atrophaeus 1942, a genome-scale metabolic model of Bacillus atrophaeus 1942, version 2.01: 198 reactions and 133 genes.

1. Demand for ATP, Cytosolic
   ATP + H2O → ADP + H+ + phosphate  (cytosol)

2. DNA replication
   → DNA replication  (cytosol)
   Genes: (BATR1942_RS08955 or WP_004429679.1) and BATR1942_RS06840 and BATR1942_RS06835 and (BATR1942_RS08750 or BATR1942_RS07500) and (BATR1942_RS17850 or WP_003326031.1) and BATR1942_RS00825 and BATR1942_RS08960 and BATR1942_RS17825 and BATR1942_RS10520 and BATR1942_RS17830 and BATR1942_RS17945 and unknown gene and BATR1942_RS18030 and (BATR1942_RS05650 or WP_013390513.1) and WP_013390487.1 and (BATR1942_RS17735 or BATR1942_RS15415 or ssbA [WP_003326057.1] or WP_003326616.1) and BATR1942_RS11795 and (WP_004429504.1 or BATR1942_RS10350 or BATR1942_RS09230 or BATR1942_RS17355 or WP_004429575.1) and BATR1942_RS11670 and (WP_003328754.1 or WP_010790566.1 or BATR1942_RS17855) and BATR1942_RS00830 and BATR1942_RS05565 and BATR1942_RS05450

3. Protein biosynthesis
   → Protein biosynthesis  (cytosol)
   Genes: BATR1942_RS11610 and BATR1942_RS18515 and BATR1942_RS10830 and BATR1942_RS11950 and BATR1942_RS18415 and BATR1942_RS18570 and BATR1942_RS10910 and BATR1942_RS00855 and BATR1942_RS18605 and BATR1942_RS05610 and BATR1942_RS17730 and BATR1942_RS18480 and BATR1942_RS05505 and BATR1942_RS11475 and BATR1942_RS18485 and BATR1942_RS18420 and BATR1942_RS18615 and BATR1942_RS18520 and BATR1942_RS18475 and BATR1942_RS11140 and BATR1942_RS10905 and BATR1942_RS18510 and (BATR1942_RS05460 or WP_010788572.1) and BATR1942_RS18560 and (BATR1942_RS09670 or BATR1942_RS18395) and BATR1942_RS18525 and (BATR1942_RS11575 or BATR1942_RS00860) and BATR1942_RS18555 and BATR1942_RS18500 and BATR1942_RS18360 and BATR1942_RS05940 and BATR1942_RS18065 and (WP_003328559.1 or BATR1942_RS18220) and BATR1942_RS18505 and BATR1942_RS11655 and BATR1942_RS18370 and BATR1942_RS10445 and BATR1942_RS17910 and BATR1942_RS18540 and (BATR1942_RS12505 or BATR1942_RS15810) and BATR1942_RS05135 and BATR1942_RS10515 and BATR1942_RS18625 and BATR1942_RS11605 and BATR1942_RS05840 and unknown gene and BATR1942_RS00865 and BATR1942_RS18655 and BATR1942_RS17740 and BATR1942_RS15940 and (BATR1942_RS16465 or BATR1942_RS12020) and BATR1942_RS18455 and BATR1942_RS10370 and BATR1942_RS18610 and BATR1942_RS18575 and BATR1942_RS11205 and BATR1942_RS18295 and BATR1942_RS17820 and BATR1942_RS18530 and BATR1942_RS05310 and BATR1942_RS08530 and BATR1942_RS18490 and BATR1942_RS10375 and BATR1942_RS17560 and BATR1942_RS18650 and BATR1942_RS18535 and BATR1942_RS18550 and (BATR1942_RS02000 or BATR1942_RS18545) and BATR1942_RS12295 and BATR1942_RS18450 and BATR1942_RS18565 and BATR1942_RS18425 and BATR1942_RS18495 and BATR1942_RS11130 and BATR1942_RS11480 and BATR1942_RS03260 and BATR1942_RS05585

4. RNA transcription
   → RNA transcription  (cytosol)
   Genes: BATR1942_RS18440 and BATR1942_RS18620 and (BATR1942_RS10345 or rpoD [WP_004429506.1]) and unknown genes and BATR1942_RS05605 and (BATR1942_RS05560 or WP_003328975.1 or WP_003328307.1) and (BATR1942_RS17815 or rnpA [WP_003326040.1]) and BATR1942_RS18435 and BATR1942_RS08575 and BATR1942_RS17500 and BATR1942_RS17495 and BATR1942_RS05900

Boundary reactions, cytosol, leaves the system: 2-(Hydroxymethyl)phenol; 4-Hydroxy-benzyl alcohol; 5-deoxyribose; 5-Methylthio-D-ribose; S-Adenosyl-4-methylthio-2-oxobutanoate; Hydroquinone; Sodium; Biotin; 5-Deoxyadenosine; teichuronic acid (GlcA + GalNac, 45 repeating unit); [ThiS protein].

Boundary reactions, cytosol, both ways: 4,5-dihydroxy-2,3-pentanedione; Produced biomass; Peptidoglycan polymer (n-1 subunits); Sulfur; Thiocarboxy-[ThiS protein].

Boundary reactions, extracellular space, both ways: 2-Dehydro-3-deoxy-D-gluconate; 4-Aminobutanoate; 4-Amino-5-hydroxymethyl-2-methylpyrimidine; 5-Aminosalicylic Acid (Mesalamine); 7-Aminoclonazepam; chenodeoxycholate; L-cysteate(1-); Acetate; N-Acetyl-5-Aminosalicylic Acid; N-acetyl-D-glucosamine; N-Acetylisoniazid; (R)-Acetoin; Adenosylcobalamin; 2-Oxoglutarate; D-alanine; L-alanine; L-alanyl-L-aspartate; L-alanyl-L-glutamine; L-alanyl-L-glutamate; L-alanylglycine; L-alanyl-L-histidine; L-alanyl-L-leucine; L-alanyl-L-threonine; Allantoin; 7-Amino Nitrozepam; L-arabinose; Arabinotriose; Arbutin; L-arginine; Arsenobetaine; arsenite; arsenate; L-aspartate; (R)-3-hydroxybutyrate; Biotin; butanesulfonate; benzoate; Benzamide; calcium(2+); Cob(I)alamin; Cob(II)alamin; Cadmium; cellobiose; L-cysteinylglycine; Chloramphenicol; Choline; Cholate; Choline sulfate; Citrate; Chloride; Carbon dioxide; Co2+; L-Carnitine; chromate; cytosine; crotonobetaine; Cu2+; Clonazepam; deoxycholic acid; Dextrin; Gemcitabine; 2,2-Difluorodeoxyuridine; glycochenodeoxycholate; 2-deoxy-D-ribose; ethanesulfonate; Fe3+; Ferrichrome; Folate; Formate; D-Fructose; Fumarate; D-Galactose; D-Galactarate; galactitol; D-Glucosamine; gamma-butyrobetaine; glycocholate; D-glucose; D-gluconate; D-glucarate(2-); L-glutamine; L-glutamate; Glycine; Glycyl-L-asparagine; Glycyl-L-aspartate; glycine betaine; Glycerol; Glycerol 3-phosphate; Gly-Cys; Glycyl-L-glutamine; Glycyl-L-glutamate; Glycylleucine; Glycyl-L-methionine; Glycylphenylalanine; Glycylproline; Glycyl-L-tyrosine; proton; Water; hexanesulfonate; Hg2+; L-histidine; Hypoxanthine; L-isoleucine; myo-inositol; Isethionic acid; Isoniazid; potassium; L-lactate; Lactulose; Lactose; L-leucine; L-lysine; L-malate; Maltose; Maltohexaose; maltotriose; D-Mannose; mannotriose (beta-1,4); Melibiose; D-Methionine; L-methionine; L-methionyl-L-alanine; L-methionine-R-sulfoxide; L-Methionine Sulfoxide; magnesium; Mn2+; D-Mannitol; Molybdate; 3-(n-Morpholino)Propanesulfonic Acid; Menaquinone 8; methanesulfonate; Sodium; Nicotinate; Nitrosochloramphenicol; Ammonium; Nitrite; Nitrate; Nitrazepam, Benzalin, Neozepam; O2; octadecanoate (n-C18:0); Ornithine; oxalate(2-); Lead; Protoheme; hydrogenphosphate; Pimelate; (R)-Pantothenate; Diphosphate; L-proline; R406.

Boundary reactions, extracellular space, both ways: R788 (Fostamatinib); D-ribose; Riboflavin; Salicin; D-glucitol; L-Sorbitol (iMM904); D-serine; L-serine; Siroheme; sulfate; starch, structure 1 (1,6-{7[1,4-Glc], 4[1,4-Glc]}); starch, structure 2 (1,6-{2[1,4-Glc], [1,4-Glc]}); Stachyose; Succinate; Sucrose; sulfoacetate; Taurine; taurocholate; taurochenodeoxycholate; Taurodeoxycholic acid; Thiamin; Trehalose; L-tryptophan; uracil; L-valine; Xanthine; aldehydo-D-xylose; Zinc.

Subsystem: Exchange/demand reaction